# Biosynthesis of amino acids - Flexistipes sinusarabici
KEGG pathway fsi01230
Organism: Flexistipes sinusarabici (Prokaryotes > Bacteria > Deferribacterota > Flexistipes)
Derived from the reference map by orthology, which does not show that the pathway is active here.
Only part of this genome's gene assignments is listed here.
Class: Pathway map

This map presents a modular architecture of the biosynthesis pathways of twenty amino acids, which may be viewed as consisting of the core part and its extensions. The core part is the KEGG module for conversion of three-carbon compounds from glyceraldehyde-3P to pyruvate, together with the pathways around serine and glycine. This KEGG module is the most conserved one in the KEGG MODULE database and is found in almost all the completely sequenced genomes. The extensions are the pathways containing the reaction modules RM001, RM033, RM032, and RM002 for biosynthesis of branched-chain amino acids (left) and basic amino acids (bottom), and the pathways for biosynthesis of histidine and aromatic amino acids (top right). It is interesting to note that the so-called essential amino acids that cannot be synthesized in human and other organisms generally appear in these extensions. Furthermore, the bottom extension of basic amino acids appears to be most divergent containing multiple pathways for lysine biosynthesis and multiple gene sets for arginine biosynthesis.

Valine/isoleucine biosynthesis, pyruvate => valine / 2-oxobutanoate => isoleucine (module M00019, complete in this genome)
1. Pyruvate => (S)-2-Acetolactate. (S)-2-Acetolactate + CO2 <=> 2 Pyruvate (R00226, EC 2.2.1.6). Catalysed by acetolactate synthase I/II/III large subunit: Flexsi_0727; acetolactate synthase I/III small subunit: Flexsi_0726.
2. (S)-2-Acetolactate <=> 3-Hydroxy-3-methyl-2-oxobutanoic acid (R05071, EC 1.1.1.86). Catalysed by ketol-acid reductoisomerase: Flexsi_0725.
3. 3-Hydroxy-3-methyl-2-oxobutanoic acid => (R)-2,3-Dihydroxy-3-methylbutanoate. (R)-2,3-Dihydroxy-3-methylbutanoate + NADP+ <=> 3-Hydroxy-3-methyl-2-oxobutanoic acid + NADPH + H+ (R04440, EC 1.1.1.86). Catalysed by ketol-acid reductoisomerase: Flexsi_0725.
  Alternative to steps 2-3: (S)-2-Acetolactate => (R)-2,3-Dihydroxy-3-methylbutanoate. (R)-2,3-Dihydroxy-3-methylbutanoate + NADP+ <=> (S)-2-Acetolactate + NADPH + H+ (R04439, EC 1.1.1.86). Catalysed by ketol-acid reductoisomerase: Flexsi_0725.
4. (R)-2,3-Dihydroxy-3-methylbutanoate => 3-Methyl-2-oxobutanoic acid. (R)-2,3-Dihydroxy-3-methylbutanoate <=> 3-Methyl-2-oxobutanoic acid + H2O (R04441, EC 4.2.1.9). Catalysed by dihydroxy-acid dehydratase: Flexsi_0728.
5. 3-Methyl-2-oxobutanoic acid <=> L-Valine. L-Valine + 2-Oxoglutarate <=> 3-Methyl-2-oxobutanoic acid + L-Glutamate (R01214, EC 2.6.1.42). Catalysed by branched-chain amino acid aminotransferase: Flexsi_0231.
6. New starting compound: 2-Oxobutanoate => (S)-2-Aceto-2-hydroxybutanoate. Pyruvate + 2-Oxobutanoate <=> (S)-2-Aceto-2-hydroxybutanoate + CO2 (R08648, EC 2.2.1.6). Catalysed by acetolactate synthase I/II/III large subunit: Flexsi_0727; acetolactate synthase I/III small subunit: Flexsi_0726.
7. (S)-2-Aceto-2-hydroxybutanoate <=> (R)-3-Hydroxy-3-methyl-2-oxopentanoate (R05069, EC 1.1.1.86). Catalysed by ketol-acid reductoisomerase: Flexsi_0725.
8. (R)-3-Hydroxy-3-methyl-2-oxopentanoate => (R)-2,3-Dihydroxy-3-methylpentanoate. (R)-2,3-Dihydroxy-3-methylpentanoate + NADP+ <=> (R)-3-Hydroxy-3-methyl-2-oxopentanoate + NADPH + H+ (R05068, EC 1.1.1.86). Catalysed by ketol-acid reductoisomerase: Flexsi_0725.
9. (R)-2,3-Dihydroxy-3-methylpentanoate => (S)-3-Methyl-2-oxopentanoic acid. (R)-2,3-Dihydroxy-3-methylpentanoate <=> (S)-3-Methyl-2-oxopentanoic acid + H2O (R05070, EC 4.2.1.9). Catalysed by dihydroxy-acid dehydratase: Flexsi_0728.
10. (S)-3-Methyl-2-oxopentanoic acid <=> L-Isoleucine. L-Isoleucine + 2-Oxoglutarate <=> (S)-3-Methyl-2-oxopentanoic acid + L-Glutamate (R02199, EC 2.6.1.42). Catalysed by branched-chain amino acid aminotransferase: Flexsi_0231.

Ornithine biosynthesis, glutamate => ornithine (module M00028, complete in this genome)
1. L-Glutamate => N-Acetyl-L-glutamate. Acetyl-CoA + L-Glutamate <=> CoA + N-Acetyl-L-glutamate (R00259, EC 2.3.1.1). Catalysed by amino-acid N-acetyltransferase: Flexsi_1546; glutamate N-acetyltransferase / amino-acid N-acetyltransferase: Flexsi_2215.
2. N-Acetyl-L-glutamate => N-Acetyl-L-glutamate 5-phosphate. ATP + N-Acetyl-L-glutamate <=> ADP + N-Acetyl-L-glutamate 5-phosphate (R02649, EC 2.7.2.8). Catalysed by acetylglutamate kinase: Flexsi_0093.
3. N-Acetyl-L-glutamate 5-phosphate => N-Acetyl-L-glutamate 5-semialdehyde. N-Acetyl-L-glutamate 5-semialdehyde + Orthophosphate + NADP+ <=> N-Acetyl-L-glutamate 5-phosphate + NADPH + H+ (R03443, EC 1.2.1.38). Catalysed by N-acetyl-gamma-glutamyl-phosphate reductase: Flexsi_2216.
4. N-Acetyl-L-glutamate 5-semialdehyde => N-Acetylornithine. N-Acetylornithine + 2-Oxoglutarate <=> N-Acetyl-L-glutamate 5-semialdehyde + L-Glutamate (R02283, EC 2.6.1.11). Catalysed by acetylornithine/N-succinyldiaminopimelate aminotransferase: Flexsi_2068.
5. N-Acetylornithine => L-Ornithine. N-Acetylornithine + H2O <=> Acetate + L-Ornithine (R00669, EC 3.5.1.16). Catalysed by acetylornithine deacetylase: Flexsi_0800. Alternatively: N-Acetylornithine + L-Glutamate <=> L-Ornithine + N-Acetyl-L-glutamate (R02282, EC 2.3.1.35). Catalysed by glutamate N-acetyltransferase / amino-acid N-acetyltransferase: Flexsi_2215.

Glycolysis, core module involving three-carbon compounds (module M00002, complete in this genome)
1. Glycerone phosphate <=> D-Glyceraldehyde 3-phosphate. D-Glyceraldehyde 3-phosphate <=> Glycerone phosphate (R01015, EC 5.3.1.1). Catalysed by triosephosphate isomerase (TIM): Flexsi_1771.
2. D-Glyceraldehyde 3-phosphate <=> 3-Phospho-D-glyceroyl phosphate. D-Glyceraldehyde 3-phosphate + Orthophosphate + NAD+ <=> 3-Phospho-D-glyceroyl phosphate + NADH + H+ (R01061, EC 1.2.1.12). Catalysed by glyceraldehyde 3-phosphate dehydrogenase (phosphorylating): Flexsi_0790.
3. 3-Phospho-D-glyceroyl phosphate <=> 3-Phospho-D-glycerate. ATP + 3-Phospho-D-glycerate <=> ADP + 3-Phospho-D-glyceroyl phosphate (R01512, EC 2.7.2.3). Catalysed by phosphoglycerate kinase: Flexsi_0791.
4. 3-Phospho-D-glycerate <=> 2-Phospho-D-glycerate. Reaction R01518.
5. 2-Phospho-D-glycerate <=> Phosphoenolpyruvate. 2-Phospho-D-glycerate <=> Phosphoenolpyruvate + H2O (R00658, EC 4.2.1.11). Catalysed by enolase 1/2/3: Flexsi_1172.
6. Phosphoenolpyruvate => Pyruvate. ATP + Pyruvate <=> ADP + Phosphoenolpyruvate (R00200, EC 2.7.1.40). Catalysed by pyruvate kinase: Flexsi_2314.

Pentose phosphate pathway, non-oxidative phase, fructose-6P => ribose-5P (module M00007, complete in this genome)
1. D-Fructose 6-phosphate + D-Glyceraldehyde 3-phosphate <=> D-Erythrose 4-phosphate + D-Xylulose 5-phosphate (R01067, EC 2.2.1.1). Catalysed by transketolase: Flexsi_1287.
2. D-Erythrose 4-phosphate + D-Fructose 6-phosphate <=> Sedoheptulose 7-phosphate + D-Glyceraldehyde 3-phosphate. Sedoheptulose 7-phosphate + D-Glyceraldehyde 3-phosphate <=> D-Erythrose 4-phosphate + D-Fructose 6-phosphate (R08575, EC 2.2.1.2). Catalysed by transaldolase: Flexsi_2119.
3. Sedoheptulose 7-phosphate + D-Glyceraldehyde 3-phosphate <=> D-Ribose 5-phosphate + D-Xylulose 5-phosphate (R01641, EC 2.2.1.1). Catalysed by transketolase: Flexsi_1287.
4. D-Xylulose 5-phosphate <=> D-Ribulose 5-phosphate. D-Ribulose 5-phosphate <=> D-Xylulose 5-phosphate (R01529, EC 5.1.3.1). Catalysed by ribulose-phosphate 3-epimerase: Flexsi_2293.
5. D-Ribulose 5-phosphate <=> D-Ribose 5-phosphate. D-Ribose 5-phosphate <=> D-Ribulose 5-phosphate (R01056, EC 5.3.1.6). Catalysed by ribose 5-phosphate isomerase B: Flexsi_1438.

Ectoine biosynthesis, aspartate => ectoine (module M00033, complete in this genome)
1. L-Aspartate => 4-Phospho-L-aspartate. ATP + L-Aspartate <=> ADP + 4-Phospho-L-aspartate (R00480, EC 2.7.2.4). Catalysed by aspartate kinase: Flexsi_1120.
2. 4-Phospho-L-aspartate => L-Aspartate 4-semialdehyde. L-Aspartate 4-semialdehyde + Orthophosphate + NADP+ <=> 4-Phospho-L-aspartate + NADPH + H+ (R02291, EC 1.2.1.11). Catalysed by aspartate-semialdehyde dehydrogenase: Flexsi_1183.
3. L-Aspartate 4-semialdehyde => L-2,4-Diaminobutanoate. L-Glutamate + L-Aspartate 4-semialdehyde <=> 2-Oxoglutarate + L-2,4-Diaminobutanoate (R06977, EC 2.6.1.76). Catalysed by diaminobutyrate-2-oxoglutarate transaminase: Flexsi_0825, Flexsi_1935.
4. L-2,4-Diaminobutanoate => N(gamma)-Acetyldiaminobutyrate. Reaction R06978.
5. N(gamma)-Acetyldiaminobutyrate => Ectoine. Reaction R06979.

Citrate cycle, first carbon oxidation, oxaloacetate => 2-oxoglutarate (module M00010, complete in this genome)
1. Oxaloacetate + Acetyl-CoA => Citrate. Citrate + CoA <=> Acetyl-CoA + H2O + Oxaloacetate (R00351, EC 2.3.3.1). Catalysed by citrate synthase: Flexsi_1549.
2. Citrate => Isocitrate. Citrate <=> cis-Aconitate + H2O (R01325, EC 4.2.1.3). Catalysed by aconitate hydratase 2 / 2-methylisocitrate dehydratase: Flexsi_0686; aconitate hydratase A / 2-methylisocitrate dehydratase: Flexsi_1518. Then: Isocitrate <=> cis-Aconitate + H2O (R01900, EC 4.2.1.3). Catalysed by aconitate hydratase 2 / 2-methylisocitrate dehydratase: Flexsi_0686; aconitate hydratase A / 2-methylisocitrate dehydratase: Flexsi_1518. Alternatively: Citrate <=> Isocitrate (R01324, EC 4.2.1.3). Catalysed by aconitate hydratase 2 / 2-methylisocitrate dehydratase: Flexsi_0686; aconitate hydratase A / 2-methylisocitrate dehydratase: Flexsi_1518.
3. Isocitrate => 2-Oxoglutarate. Isocitrate + NADP+ <=> Oxalosuccinate + NADPH + H+ (R01899, EC 1.1.1.42). Catalysed by isocitrate dehydrogenase: Flexsi_0687. Then: Oxalosuccinate <=> 2-Oxoglutarate + CO2 (R00268, EC 1.1.1.42). Catalysed by isocitrate dehydrogenase: Flexsi_0687. Alternatively: Isocitrate + NADP+ <=> 2-Oxoglutarate + CO2 + NADPH + H+ (R00267, EC 1.1.1.42). Catalysed by isocitrate dehydrogenase: Flexsi_0687.

Arginine biosynthesis, ornithine => arginine (module M00844, complete in this genome)
1. Carbamoyl phosphate + L-Ornithine => L-Citrulline. Carbamoyl phosphate + L-Ornithine <=> Orthophosphate + L-Citrulline (R01398, EC 2.1.3.3). Catalysed by ornithine carbamoyltransferase: Flexsi_2067.
2. L-Citrulline + L-Aspartate => N-(L-Arginino)succinate. ATP + L-Citrulline + L-Aspartate <=> AMP + Diphosphate + N-(L-Arginino)succinate (R01954, EC 6.3.4.5). Catalysed by argininosuccinate synthase: Flexsi_2030.
3. N-(L-Arginino)succinate => L-Arginine + Fumarate. N-(L-Arginino)succinate <=> Fumarate + L-Arginine (R01086, EC 4.3.2.1). Catalysed by argininosuccinate lyase: Flexsi_0629.

Cysteine biosynthesis, serine => cysteine (module M00021, complete in this genome)
1. L-Serine => O-Acetyl-L-serine. L-Serine + Acetyl-CoA <=> O-Acetyl-L-serine + CoA (R00586, EC 2.3.1.30). Catalysed by serine O-acetyltransferase: Flexsi_2108.
2. O-Acetyl-L-serine + Hydrogen sulfide => L-Cysteine. O-Acetyl-L-serine + Hydrogen sulfide <=> L-Cysteine + Acetate (R00897, EC 2.5.1.47). Catalysed by cysteine synthase: Flexsi_0612.

Histidine biosynthesis, PRPP => histidine (module M00026, partly present)
1. 5-Phospho-alpha-D-ribose 1-diphosphate => 1-(5-Phospho-D-ribosyl)-ATP. 1-(5-Phospho-D-ribosyl)-ATP + Diphosphate <=> ATP + 5-Phospho-alpha-D-ribose 1-diphosphate (R01071, EC 2.4.2.17). Catalysed by ATP phosphoribosyltransferase: Flexsi_1952; ATP phosphoribosyltransferase regulatory subunit: Flexsi_0624.
2. 1-(5-Phospho-D-ribosyl)-ATP => Phosphoribosyl-AMP. 1-(5-Phospho-D-ribosyl)-ATP + H2O <=> Phosphoribosyl-AMP + Diphosphate (R04035, EC 3.6.1.31). Catalysed by phosphoribosyl-ATP pyrophosphohydrolase: Flexsi_2217.
3. Phosphoribosyl-AMP => 5-(5-Phospho-D-ribosylaminoformimino)-1-(5-phosphoribosyl)-imidazole-4-carboxamide. Phosphoribosyl-AMP + H2O <=> 5-(5-Phospho-D-ribosylaminoformimino)-1-(5-phosphoribosyl)-imidazole-4-carboxamide (R04037, EC 3.5.4.19). Catalysed by phosphoribosyl-AMP cyclohydrolase: Flexsi_0509.
4. 5-(5-Phospho-D-ribosylaminoformimino)-1-(5-phosphoribosyl)-imidazole-4-carboxamide <=> N-(5'-Phospho-D-1'-ribulosylformimino)-5-amino-1-(5''-phospho-D-ribosyl)-4-imidazolecarboxamide (R04640, EC 5.3.1.16). Catalysed by phosphoribosylformimino-5-aminoimidazole carboxamide ribotide isomerase: Flexsi_2138.
5. N-(5'-Phospho-D-1'-ribulosylformimino)-5-amino-1-(5''-phospho-D-ribosyl)-4-imidazolecarboxamide => D-erythro-1-(Imidazol-4-yl)glycerol 3-phosphate. N-(5'-Phospho-D-1'-ribulosylformimino)-5-amino-1-(5''-phospho-D-ribosyl)-4-imidazolecarboxamide + L-Glutamine <=> D-erythro-1-(Imidazol-4-yl)glycerol 3-phosphate + 1-(5'-Phosphoribosyl)-5-amino-4-imidazolecarboxamide + L-Glutamate (R04558, EC 4.3.2.10). Catalysed by imidazole glycerol-phosphate synthase subunit HisF: Flexsi_2218; imidazole glycerol-phosphate synthase subunit HisH: Flexsi_2137.
6. D-erythro-1-(Imidazol-4-yl)glycerol 3-phosphate => 3-(Imidazol-4-yl)-2-oxopropyl phosphate. D-erythro-1-(Imidazol-4-yl)glycerol 3-phosphate <=> 3-(Imidazol-4-yl)-2-oxopropyl phosphate + H2O (R03457, EC 4.2.1.19). Catalysed by imidazoleglycerol-phosphate dehydratase: Flexsi_2136.
7. 3-(Imidazol-4-yl)-2-oxopropyl phosphate => L-Histidinol phosphate. L-Histidinol phosphate + 2-Oxoglutarate <=> 3-(Imidazol-4-yl)-2-oxopropyl phosphate + L-Glutamate (R03243, EC 2.6.1.9). Catalysed by histidinol-phosphate aminotransferase: Flexsi_1843.
8. L-Histidinol phosphate => L-Histidinol. Reaction R03013.
9. L-Histidinol => L-Histidinal. L-Histidinol + NAD+ <=> L-Histidinal + NADH + H+ (R03012, EC 1.1.1.23). Catalysed by histidinol dehydrogenase: Flexsi_0447.
10. L-Histidinal => L-Histidine. L-Histidinal + H2O + NAD+ <=> L-Histidine + NADH + H+ (R01163, EC 1.1.1.23). Catalysed by histidinol dehydrogenase: Flexsi_0447.

Methionine biosynthesis, aspartate => homoserine => methionine (module M00017, partly present)
1. L-Aspartate => 4-Phospho-L-aspartate. Reaction R00480 (Flexsi_1120), as in step 1 of module M00033.
2. 4-Phospho-L-aspartate => L-Aspartate 4-semialdehyde. Reaction R02291 (Flexsi_1183), as in step 2 of module M00033.
3. L-Aspartate 4-semialdehyde => L-Homoserine. L-Homoserine + NAD+ <=> L-Aspartate 4-semialdehyde + NADH + H+ (R01773, EC 1.1.1.3). Catalysed by homoserine dehydrogenase: Flexsi_1118. Alternatively: L-Homoserine + NADP+ <=> L-Aspartate 4-semialdehyde + NADPH + H+ (R01775, EC 1.1.1.3). Catalysed by homoserine dehydrogenase: Flexsi_1118.
4. L-Homoserine => O-Succinyl-L-homoserine. Succinyl-CoA + L-Homoserine <=> CoA + O-Succinyl-L-homoserine (R01777, EC 2.3.1.46). Catalysed by homoserine O-acetyltransferase/O-succinyltransferase: Flexsi_2112.
5. O-Succinyl-L-homoserine => L-Cystathionine. Reaction R03260.
6. From the product of step 3: L-Homoserine => O-Phospho-L-homoserine. Reaction R01771.
7. O-Phospho-L-homoserine => L-Cystathionine. Reaction R13363.
8. L-Cystathionine => L-Homocysteine. Reaction R01286.
9. L-Homocysteine => L-Methionine. 5-Methyltetrahydrofolate + L-Homocysteine <=> Tetrahydrofolate + L-Methionine (R00946, EC 2.1.1.13). Catalysed by 5-methyltetrahydrofolate--homocysteine methyltransferase: Flexsi_1937.

Isoleucine biosynthesis, pyruvate => 2-oxobutanoate (module M00535, partly present)
1. Pyruvate => (R)-2-Methylmalate. Reaction R07399.
2. (R)-2-Methylmalate => 2-Methylmaleate. (R)-2-Methylmalate <=> 2-Methylmaleate + H2O (R03896, EC 4.2.1.35). Catalysed by 3-isopropylmalate/(R)-2-methylmalate dehydratase large subunit: Flexsi_2330; 3-isopropylmalate/(R)-2-methylmalate dehydratase small subunit: Flexsi_2331.
3. 2-Methylmaleate => D-erythro-3-Methylmalate. 2-Methylmaleate + H2O <=> D-erythro-3-Methylmalate (R03898, EC 4.2.1.35). Catalysed by 3-isopropylmalate/(R)-2-methylmalate dehydratase large subunit: Flexsi_2330; 3-isopropylmalate/(R)-2-methylmalate dehydratase small subunit: Flexsi_2331.
4. D-erythro-3-Methylmalate => 2-Oxobutanoate. 2-Oxobutanoate + CO2 + NADH + H+ <=> D-erythro-3-Methylmalate + NAD+ (R00994, EC 1.1.1.85). Catalysed by 3-isopropylmalate dehydrogenase: Flexsi_0750.

Formaldehyde assimilation, ribulose monophosphate pathway (module M00345, partly present)
1. D-Ribulose 5-phosphate + Formaldehyde <=> D-arabino-Hex-3-ulose 6-phosphate. Reaction R05338.
2. D-arabino-Hex-3-ulose 6-phosphate <=> D-Fructose 6-phosphate. Reaction R05339.
3. D-Fructose 6-phosphate <=> D-Fructose 1,6-bisphosphate. ATP + D-Fructose 6-phosphate <=> ADP + D-Fructose 1,6-bisphosphate (R00756, EC 2.7.1.11). Catalysed by 6-phosphofructokinase 1: Flexsi_1085.
4. D-Fructose 1,6-bisphosphate <=> D-Glyceraldehyde 3-phosphate. D-Fructose 1,6-bisphosphate <=> Glycerone phosphate + D-Glyceraldehyde 3-phosphate (R01068, EC 4.1.2.13). Catalysed by fructose-bisphosphate aldolase, class II: Flexsi_2096.

Further reactions
  N-Succinyl-2-L-amino-6-oxoheptanedioate => N-Succinyl-LL-2,6-diaminoheptanedioate. N-Succinyl-LL-2,6-diaminoheptanedioate + 2-Oxoglutarate <=> N-Succinyl-2-L-amino-6-oxoheptanedioate + L-Glutamate (R04475, EC 2.6.1.17). Catalysed by acetylornithine/N-succinyldiaminopimelate aminotransferase: Flexsi_2068.
  N-Acetyl-L-citrulline => L-Citrulline. N-Acetyl-L-citrulline + H2O <=> Acetate + L-Citrulline (R09107, EC 3.5.1.16). Catalysed by acetylornithine deacetylase: Flexsi_0800.
  2,3,4,5-Tetrahydrodipicolinate => LL-2,6-Diaminoheptanedioate. LL-2,6-Diaminoheptanedioate + 2-Oxoglutarate <=> 2,3,4,5-Tetrahydrodipicolinate + L-Glutamate + H2O (R07613, EC 2.6.1.83). Catalysed by LL-diaminopimelate aminotransferase: Flexsi_0192.
  L-Threonine => 2-Oxobutanoate. L-Threonine <=> 2-Oxobutanoate + Ammonia (R00996, EC 4.3.1.19). Catalysed by threonine dehydratase: Flexsi_1065.
  L-Methionine => S-Adenosyl-L-methionine. Orthophosphate + Diphosphate + S-Adenosyl-L-methionine <=> ATP + L-Methionine + H2O (R00177, EC 2.5.1.6). Catalysed by S-adenosylmethionine synthetase: Flexsi_1470.
  Chorismate => Anthranilate. Chorismate + Ammonia <=> Anthranilate + Pyruvate + H2O (R00985, EC 4.1.3.27). Catalysed by anthranilate synthase component I: Flexsi_2017.
  Chorismate => Anthranilate. Chorismate + L-Glutamine <=> Anthranilate + Pyruvate + L-Glutamate (R00986, EC 4.1.3.27). Catalysed by anthranilate synthase component I: Flexsi_2017.
  1-(2-Carboxyphenylamino)-1-deoxy-D-ribulose 5-phosphate => Indoleglycerol phosphate. 1-(2-Carboxyphenylamino)-1-deoxy-D-ribulose 5-phosphate <=> Indoleglycerol phosphate + CO2 + H2O (R03508, EC 4.1.1.48). Catalysed by indole-3-glycerol phosphate synthase: Flexsi_2020.
  Indoleglycerol phosphate => L-Tryptophan. L-Serine + Indoleglycerol phosphate <=> L-Tryptophan + D-Glyceraldehyde 3-phosphate + H2O (R02722, EC 4.2.1.20). Catalysed by tryptophan synthase beta chain: Flexsi_1293.
  O-Phospho-L-homoserine => L-Threonine. O-Phospho-L-homoserine + H2O <=> L-Threonine + Orthophosphate (R01466, EC 4.2.3.1). Catalysed by threonine synthase: Flexsi_0079.
  L-Glutamate => L-Glutamyl 5-phosphate. ATP + L-Glutamate <=> ADP + L-Glutamyl 5-phosphate (R00239, EC 2.7.2.11). Catalysed by glutamate 5-kinase: Flexsi_1392.
  3-Phospho-D-glycerate <=> 3-Phosphonooxypyruvate. 3-Phospho-D-glycerate + NAD+ <=> 3-Phosphonooxypyruvate + NADH + H+ (R01513, EC 1.1.1.95). Catalysed by D-3-phosphoglycerate dehydrogenase / 2-oxoglutarate reductase: Flexsi_1061.
  Phenylpyruvate => L-Phenylalanine. L-Phenylalanine + 2-Oxoglutarate <=> Phenylpyruvate + L-Glutamate (R00694, EC 2.6.1.1, 2.6.1.9). Catalysed by aspartate aminotransferase: Flexsi_2202; histidinol-phosphate aminotransferase: Flexsi_1843.
  3-(4-Hydroxyphenyl)pyruvate => L-Tyrosine. L-Tyrosine + 2-Oxoglutarate <=> 3-(4-Hydroxyphenyl)pyruvate + L-Glutamate (R00734, EC 2.6.1.1, 2.6.1.9). Catalysed by aspartate aminotransferase: Flexsi_2202; histidinol-phosphate aminotransferase: Flexsi_1843.
  D-Ribose 5-phosphate => 5-Phospho-alpha-D-ribose 1-diphosphate. ATP + D-Ribose 5-phosphate <=> AMP + 5-Phospho-alpha-D-ribose 1-diphosphate (R01049, EC 2.7.6.1). Catalysed by ribose-phosphate pyrophosphokinase: Flexsi_1816.
  Pyruvate => Oxaloacetate. ATP + Pyruvate + HCO3- <=> ADP + Orthophosphate + Oxaloacetate (R00344, EC 6.4.1.1). Catalysed by pyruvate carboxylase: Flexsi_1790.
  3-Methyl-2-oxobutanoic acid => alpha-Isopropylmalate. alpha-Isopropylmalate + CoA <=> Acetyl-CoA + 3-Methyl-2-oxobutanoic acid + H2O (R01213, EC 2.3.3.13). Catalysed by 2-isopropylmalate synthase: Flexsi_0719, Flexsi_1121.
  alpha-Isopropylmalate => (2R,3S)-3-Isopropylmalate. (2R,3S)-3-Isopropylmalate <=> alpha-Isopropylmalate (R10170, EC 4.2.1.33). Catalysed by 3-isopropylmalate/(R)-2-methylmalate dehydratase large subunit: Flexsi_2330; 3-isopropylmalate/(R)-2-methylmalate dehydratase small subunit: Flexsi_2331.
  (2R,3S)-3-Isopropylmalate => 4-Methyl-2-oxopentanoate. (2R,3S)-3-Isopropylmalate + NAD+ <=> 4-Methyl-2-oxopentanoate + CO2 + NADH + H+ (R10052, EC 1.1.1.85). Catalysed by 3-isopropylmalate dehydrogenase: Flexsi_0750.
  L-Aspartate <=> Oxaloacetate. L-Aspartate + 2-Oxoglutarate <=> Oxaloacetate + L-Glutamate (R00355, EC 2.6.1.1). Catalysed by aspartate aminotransferase: Flexsi_2202.
  L-Glutamate => L-Glutamine. ATP + L-Glutamate + Ammonia <=> ADP + Orthophosphate + L-Glutamine (R00253, EC 6.3.1.2). Catalysed by glutamine synthetase: Flexsi_0713, Flexsi_0763.
  Glycine <=> L-Serine. 5,10-Methylenetetrahydrofolate + Glycine + H2O <=> Tetrahydrofolate + L-Serine (R00945, EC 2.1.2.1). Catalysed by glycine hydroxymethyltransferase: Flexsi_1439.
  L-Serine => Pyruvate. L-Serine <=> Pyruvate + Ammonia (R00220, EC 4.3.1.19). Catalysed by threonine dehydratase: Flexsi_1065.
  2-Oxoglutarate <=> L-Glutamate. L-Alanine + 2-Oxoglutarate <=> Pyruvate + L-Glutamate (R00258, EC 2.6.1.2). Catalysed by alanine-synthesizing transaminase: Flexsi_0126.
  O-Phospho-L-serine => L-Cysteine. O-Phospho-L-serine + Hydrogen sulfide <=> L-Cysteine + Orthophosphate (R07274, EC 2.5.1.47). Catalysed by cysteine synthase: Flexsi_0612.
  L-Histidinol => L-Histidine. L-Histidinol + 2 NAD+ + H2O <=> L-Histidine + 2 NADH + 2 H+ (R01158, EC 1.1.1.23). Catalysed by histidinol dehydrogenase: Flexsi_0447.
  L-Leucine <=> 4-Methyl-2-oxopentanoate. L-Leucine + 2-Oxoglutarate <=> 4-Methyl-2-oxopentanoate + L-Glutamate (R01090, EC 2.6.1.42). Catalysed by branched-chain amino acid aminotransferase: Flexsi_0231.

Modules complete in this genome
  Lysine biosynthesis, DAP aminotransferase pathway, aspartate => lysine (M00527)
  Valine/isoleucine biosynthesis, pyruvate => valine / 2-oxobutanoate => isoleucine (M00019)
  Cysteine biosynthesis, serine => cysteine (M00021)
  Ornithine biosynthesis, glutamate => ornithine (M00028)
  Ectoine biosynthesis, aspartate => ectoine (M00033)
  Citrate cycle, first carbon oxidation, oxaloacetate => 2-oxoglutarate (M00010)
  Glycolysis, core module involving three-carbon compounds (M00002)
  PRPP biosynthesis, ribose-5P => PRPP (M00005)
  Pentose phosphate pathway, non-oxidative phase, fructose-6P => ribose-5P (M00007)
  Proline biosynthesis, glutamate => proline (M00015)
  Isoleucine biosynthesis, threonine => 2-oxobutanoate => isoleucine (M00570)
  Leucine biosynthesis, 2-oxoisovalerate => 2-oxoisocaproate (M00432)
  Arginine biosynthesis, ornithine => arginine (M00844)
